A KEGG organism pathway
Organism: Nocardiopsis sp. LDBS0036 (Prokaryotes > Bacteria > Actinomycetota > Nocardiopsis)
Derived from the reference map by orthology, which does not show that the pathway is active here.
Only part of this genome's gene assignments is listed here. (part 1 of 3)

Reaction sequence 1
1. Pyruvate <=> (S)-2-Acetolactate. (S)-2-Acetolactate + CO2 <=> 2 Pyruvate (R00226, EC 2.2.1.6). Catalysed by acetolactate synthase I/II/III large subunit: UIS43_22405, UIS43_26325; acetolactate synthase I/III small subunit: ilvN (UIS43_22410).
2. (S)-2-Acetolactate <=> 3-Hydroxy-3-methyl-2-oxobutanoic acid (R05071, EC 1.1.1.86). Catalysed by ketol-acid reductoisomerase: ilvC (UIS43_22415).
3. 3-Hydroxy-3-methyl-2-oxobutanoic acid <=> (R)-2,3-Dihydroxy-3-methylbutanoate. (R)-2,3-Dihydroxy-3-methylbutanoate + NADP+ <=> 3-Hydroxy-3-methyl-2-oxobutanoic acid + NADPH + H+ (R04440, EC 1.1.1.86). Catalysed by ketol-acid reductoisomerase: ilvC.
- Alternative to steps 2-3: (S)-2-Acetolactate => (R)-2,3-Dihydroxy-3-methylbutanoate. (R)-2,3-Dihydroxy-3-methylbutanoate + NADP+ <=> (S)-2-Acetolactate + NADPH + H+ (R04439, EC 1.1.1.86). Catalysed by ketol-acid reductoisomerase: ilvC.
4. (R)-2,3-Dihydroxy-3-methylbutanoate <=> 3-Methyl-2-oxobutanoic acid. (R)-2,3-Dihydroxy-3-methylbutanoate <=> 3-Methyl-2-oxobutanoic acid + H2O (R04441, EC 4.2.1.9). Catalysed by dihydroxy-acid dehydratase: ilvD (UIS43_10760).
5. 3-Methyl-2-oxobutanoic acid <=> L-Valine. L-Valine + 2-Oxoglutarate <=> 3-Methyl-2-oxobutanoic acid + L-Glutamate (R01214, EC 2.6.1.42). Catalysed by branched-chain amino acid aminotransferase: UIS43_09980, UIS43_22430.
6. New starting compound: 2-Oxobutanoate <=> (S)-2-Aceto-2-hydroxybutanoate. Pyruvate + 2-Oxobutanoate <=> (S)-2-Aceto-2-hydroxybutanoate + CO2 (R08648, EC 2.2.1.6). Catalysed by acetolactate synthase I/II/III large subunit: UIS43_22405, UIS43_26325; acetolactate synthase I/III small subunit: ilvN.
7. (S)-2-Aceto-2-hydroxybutanoate <=> (R)-3-Hydroxy-3-methyl-2-oxopentanoate (R05069, EC 1.1.1.86). Catalysed by ketol-acid reductoisomerase: ilvC.
8. (R)-3-Hydroxy-3-methyl-2-oxopentanoate <=> (R)-2,3-Dihydroxy-3-methylpentanoate. (R)-2,3-Dihydroxy-3-methylpentanoate + NADP+ <=> (R)-3-Hydroxy-3-methyl-2-oxopentanoate + NADPH + H+ (R05068, EC 1.1.1.86). Catalysed by ketol-acid reductoisomerase: ilvC.
9. (R)-2,3-Dihydroxy-3-methylpentanoate <=> (S)-3-Methyl-2-oxopentanoic acid. (R)-2,3-Dihydroxy-3-methylpentanoate <=> (S)-3-Methyl-2-oxopentanoic acid + H2O (R05070, EC 4.2.1.9). Catalysed by dihydroxy-acid dehydratase: ilvD.
10. (S)-3-Methyl-2-oxopentanoic acid <=> L-Isoleucine. L-Isoleucine + 2-Oxoglutarate <=> (S)-3-Methyl-2-oxopentanoic acid + L-Glutamate (R02199, EC 2.6.1.42). Catalysed by branched-chain amino acid aminotransferase: UIS43_09980, UIS43_22430.

Reaction sequence 2
1. 5-Phospho-alpha-D-ribose 1-diphosphate <=> 1-(5-Phospho-D-ribosyl)-ATP. 1-(5-Phospho-D-ribosyl)-ATP + Diphosphate <=> ATP + 5-Phospho-alpha-D-ribose 1-diphosphate (R01071, EC 2.4.2.17). Catalysed by ATP phosphoribosyltransferase: hisG (UIS43_18995).
2. 1-(5-Phospho-D-ribosyl)-ATP <=> Phosphoribosyl-AMP. 1-(5-Phospho-D-ribosyl)-ATP + H2O <=> Phosphoribosyl-AMP + Diphosphate (R04035, EC 3.6.1.31). Catalysed by phosphoribosyl-ATP pyrophosphohydrolase: UIS43_18990.
3. Phosphoribosyl-AMP <=> 5-(5-Phospho-D-ribosylaminoformimino)-1-(5-phosphoribosyl)-imidazole-4-carboxamide. Phosphoribosyl-AMP + H2O <=> 5-(5-Phospho-D-ribosylaminoformimino)-1-(5-phosphoribosyl)-imidazole-4-carboxamide (R04037, EC 3.5.4.19). Catalysed by phosphoribosyl-AMP cyclohydrolase: hisI (UIS43_09555).
4. 5-(5-Phospho-D-ribosylaminoformimino)-1-(5-phosphoribosyl)-imidazole-4-carboxamide <=> N-(5'-Phospho-D-1'-ribulosylformimino)-5-amino-1-(5''-phospho-D-ribosyl)-4-imidazolecarboxamide (R04640, EC 5.3.1.16). Catalysed by phosphoribosyl isomerase A: priA (UIS43_09585).
5. N-(5'-Phospho-D-1'-ribulosylformimino)-5-amino-1-(5''-phospho-D-ribosyl)-4-imidazolecarboxamide <=> D-erythro-1-(Imidazol-4-yl)glycerol 3-phosphate. N-(5'-Phospho-D-1'-ribulosylformimino)-5-amino-1-(5''-phospho-D-ribosyl)-4-imidazolecarboxamide + L-Glutamine <=> D-erythro-1-(Imidazol-4-yl)glycerol 3-phosphate + 1-(5'-Phosphoribosyl)-5-amino-4-imidazolecarboxamide + L-Glutamate (R04558, EC 4.3.2.10). Catalysed by imidazole glycerol-phosphate synthase subunit HisF: hisF (UIS43_09580); imidazole glycerol-phosphate synthase subunit HisH: hisH (UIS43_09590).
6. D-erythro-1-(Imidazol-4-yl)glycerol 3-phosphate <=> 3-(Imidazol-4-yl)-2-oxopropyl phosphate. D-erythro-1-(Imidazol-4-yl)glycerol 3-phosphate <=> 3-(Imidazol-4-yl)-2-oxopropyl phosphate + H2O (R03457, EC 4.2.1.19). Catalysed by imidazoleglycerol-phosphate dehydratase: hisB (UIS43_09600).
7. 3-(Imidazol-4-yl)-2-oxopropyl phosphate <=> L-Histidinol phosphate. L-Histidinol phosphate + 2-Oxoglutarate <=> 3-(Imidazol-4-yl)-2-oxopropyl phosphate + L-Glutamate (R03243, EC 2.6.1.9). Catalysed by histidinol-phosphate aminotransferase: UIS43_09605, cobC (UIS43_10835), hisC (UIS43_16790).
8. L-Histidinol phosphate <=> L-Histidinol. L-Histidinol phosphate + H2O <=> L-Histidinol + Orthophosphate (R03013, EC 3.1.3.15). Catalysed by histidinol-phosphatase: hisN (UIS43_12615).
9. L-Histidinol <=> L-Histidinal. L-Histidinol + NAD+ <=> L-Histidinal + NADH + H+ (R03012, EC 1.1.1.23). Catalysed by histidinol dehydrogenase: hisD (UIS43_09610).
10. L-Histidinal <=> L-Histidine. L-Histidinal + H2O + NAD+ <=> L-Histidine + NADH + H+ (R01163, EC 1.1.1.23). Catalysed by histidinol dehydrogenase: hisD.

Reaction sequence 3
1. L-Glutamate <=> L-Glutamyl-tRNA(Glu). tRNA(Glu) + L-Glutamate + ATP <=> L-Glutamyl-tRNA(Glu) + Diphosphate + AMP (R05578, EC 6.1.1.17). Catalysed by glutamyl-tRNA synthetase: gltX (UIS43_22455).
2. L-Glutamyl-tRNA(Glu) <=> (S)-4-Amino-5-oxopentanoate. L-Glutamyl-tRNA(Glu) + NADPH + H+ <=> (S)-4-Amino-5-oxopentanoate + tRNA(Glu) + NADP+ (R04109, EC 1.2.1.70). Catalysed by glutamyl-tRNA reductase: UIS43_15505.
3. (S)-4-Amino-5-oxopentanoate <=> 5-Aminolevulinate. 5-Aminolevulinate <=> (S)-4-Amino-5-oxopentanoate (R02272, EC 5.4.3.8). Catalysed by glutamate-1-semialdehyde 2,1-aminomutase: hemL (UIS43_15440).
4. 5-Aminolevulinate <=> Porphobilinogen. 2 5-Aminolevulinate <=> Porphobilinogen + 2 H2O (R00036, EC 4.2.1.24). Catalysed by porphobilinogen synthase: hemB (UIS43_15490).
5. Porphobilinogen <=> Hydroxymethylbilane. 4 Porphobilinogen + H2O <=> Hydroxymethylbilane + 4 Ammonia (R00084, EC 2.5.1.61). Catalysed by hydroxymethylbilane synthase: hemC (UIS43_15500).
6. Hydroxymethylbilane <=> Uroporphyrinogen III. Hydroxymethylbilane <=> Uroporphyrinogen III + H2O (R03165, EC 4.2.1.75). Catalysed by uroporphyrinogen-III synthase: UIS43_04560; uroporphyrinogen III methyltransferase / synthase: UIS43_15495.
7. Uroporphyrinogen III <=> Coproporphyrinogen III. Uroporphyrinogen III <=> Coproporphyrinogen III + 4 CO2 (R03197, EC 4.1.1.37). Catalysed by uroporphyrinogen decarboxylase: hemE (UIS43_07805).
8. Coproporphyrinogen III <=> Protoporphyrinogen IX. Coproporphyrinogen III + 2 S-Adenosyl-L-methionine <=> Protoporphyrinogen IX + 2 CO2 + 2 L-Methionine + 2 5'-Deoxyadenosine (R06895, EC 1.3.98.3). Catalysed by oxygen-independent coproporphyrinogen III oxidase: UIS43_14195.
9. Protoporphyrinogen IX <=> Protoporphyrin. Protoporphyrinogen IX + 3 Oxygen <=> Protoporphyrin + 3 Hydrogen peroxide (R03222, EC 1.3.3.4). Catalysed by protoporphyrinogen/coproporphyrinogen III oxidase: UIS43_00985, hemG (UIS43_07795).
10. Protoporphyrin <=> Heme. Protoporphyrin + Fe2+ <=> Heme + 2 H+ (R00310, EC 4.98.1.1). Catalysed by protoporphyrin/coproporphyrin ferrochelatase: UIS43_08085.

Reaction sequence 4
1. GTP <=> 2,5-Diamino-6-(5-phospho-D-ribosylamino)pyrimidin-4(3H)-one. GTP + 4 H2O <=> Formate + 2,5-Diamino-6-(5-phospho-D-ribosylamino)pyrimidin-4(3H)-one + 2 Orthophosphate (R00425, EC 3.5.4.25). Catalysed by 3,4-dihydroxy 2-butanone 4-phosphate synthase / GTP cyclohydrolase II: UIS43_26055.
2. 2,5-Diamino-6-(5-phospho-D-ribosylamino)pyrimidin-4(3H)-one <=> 5-Amino-6-(5'-phosphoribosylamino)uracil. 2,5-Diamino-6-(5-phospho-D-ribosylamino)pyrimidin-4(3H)-one + H2O <=> 5-Amino-6-(5'-phosphoribosylamino)uracil + Ammonia (R03459, EC 3.5.4.26). Catalysed by diaminohydroxyphosphoribosylaminopyrimidine deaminase / 5-amino-6-(5-phosphoribosylamino)uracil reductase: UIS43_25595.
3. 5-Amino-6-(5'-phosphoribosylamino)uracil <=> 5-Amino-6-(5'-phospho-D-ribitylamino)uracil. 5-Amino-6-(5'-phospho-D-ribitylamino)uracil + NADP+ <=> 5-Amino-6-(5'-phosphoribosylamino)uracil + NADPH + H+ (R03458, EC 1.1.1.193). Catalysed by diaminohydroxyphosphoribosylaminopyrimidine deaminase / 5-amino-6-(5-phosphoribosylamino)uracil reductase: UIS43_25595.
4. 5-Amino-6-(5'-phospho-D-ribitylamino)uracil <=> 5-Amino-6-(1-D-ribitylamino)uracil. 5-Amino-6-(5'-phospho-D-ribitylamino)uracil + H2O <=> 5-Amino-6-(1-D-ribitylamino)uracil + Orthophosphate (R07280, EC 3.1.3.104). Catalysed by FMN hydrolase / 5-amino-6-(5-phospho-D-ribitylamino)uracil phosphatase: UIS43_23570.
5. New starting compound: D-Ribulose 5-phosphate <=> L-3,4-Dihydroxybutan-2-one 4-phosphate. D-Ribulose 5-phosphate <=> L-3,4-Dihydroxybutan-2-one 4-phosphate + Formate (R07281, EC 4.1.99.12). Catalysed by 3,4-dihydroxy 2-butanone 4-phosphate synthase / GTP cyclohydrolase II: UIS43_26055.
6. 5-Amino-6-(1-D-ribitylamino)uracil + L-3,4-Dihydroxybutan-2-one 4-phosphate <=> 6,7-Dimethyl-8-(D-ribityl)lumazine. 5-Amino-6-(1-D-ribitylamino)uracil + L-3,4-Dihydroxybutan-2-one 4-phosphate <=> 6,7-Dimethyl-8-(D-ribityl)lumazine + 2 H2O + Orthophosphate (R04457, EC 2.5.1.78). Catalysed by 6,7-dimethyl-8-ribityllumazine synthase: ribH (UIS43_26060).
7. 6,7-Dimethyl-8-(D-ribityl)lumazine <=> Riboflavin. 2 6,7-Dimethyl-8-(D-ribityl)lumazine <=> Riboflavin + 5-Amino-6-(1-D-ribitylamino)uracil (R00066, EC 2.5.1.9). Catalysed by riboflavin synthase: UIS43_26050.
8. Riboflavin <=> FMN. ATP + Riboflavin <=> ADP + FMN (R00549, EC 2.7.1.26). Catalysed by riboflavin kinase / FMN adenylyltransferase: UIS43_11600.
9. FMN <=> FAD. ATP + FMN <=> Diphosphate + FAD (R00161, EC 2.7.7.2). Catalysed by riboflavin kinase / FMN adenylyltransferase: UIS43_11600.

Reaction sequence 5
1. L-Glutamyl-tRNA(Glu) <=> (S)-4-Amino-5-oxopentanoate. Reaction R04109 (UIS43_15505), as in step 2 of reaction sequence 3.
2. (S)-4-Amino-5-oxopentanoate <=> 5-Aminolevulinate. Reaction R02272 (hemL), as in step 3 of reaction sequence 3.
3. 5-Aminolevulinate <=> Porphobilinogen. Reaction R00036 (hemB), as in step 4 of reaction sequence 3.
4. Porphobilinogen <=> Hydroxymethylbilane. Reaction R00084 (hemC), as in step 5 of reaction sequence 3.
5. Hydroxymethylbilane <=> Uroporphyrinogen III. Reaction R03165 (UIS43_04560, UIS43_15495), as in step 6 of reaction sequence 3.
6. Uroporphyrinogen III <=> Precorrin 2. 2 S-Adenosyl-L-methionine + Uroporphyrinogen III <=> 2 S-Adenosyl-L-homocysteine + Precorrin 2 (R03194, EC 2.1.1.107). Catalysed by uroporphyrin-III C-methyltransferase / precorrin-2 dehydrogenase / sirohydrochlorin ferrochelatase: cobA (UIS43_10825); uroporphyrinogen III methyltransferase / synthase: UIS43_15495.
7. Precorrin 2 <=> Sirohydrochlorin. Precorrin 2 + NAD+ <=> Sirohydrochlorin + NADH + H+ (R03947, EC 1.3.1.76). Catalysed by uroporphyrin-III C-methyltransferase / precorrin-2 dehydrogenase / sirohydrochlorin ferrochelatase: cobA.
8. Sirohydrochlorin <=> Siroheme. Siroheme + 2 H+ <=> Fe2+ + Sirohydrochlorin (R02864, EC 4.99.1.4). Catalysed by uroporphyrin-III C-methyltransferase / precorrin-2 dehydrogenase / sirohydrochlorin ferrochelatase: cobA.

Reaction sequence 6
1. Chorismate <=> Anthranilate. Chorismate + Ammonia <=> Anthranilate + Pyruvate + H2O (R00985, EC 4.1.3.27). Catalysed by anthranilate synthase: UIS43_00910. Alternatively: Chorismate + L-Glutamine <=> Anthranilate + Pyruvate + L-Glutamate (R00986, EC 4.1.3.27). Catalysed by anthranilate synthase: UIS43_00910.
2. Anthranilate <=> N-(5-Phospho-D-ribosyl)anthranilate. N-(5-Phospho-D-ribosyl)anthranilate + Diphosphate <=> Anthranilate + 5-Phospho-alpha-D-ribose 1-diphosphate (R01073, EC 2.4.2.18). Catalysed by anthranilate phosphoribosyltransferase: trpD (UIS43_09330).
3. N-(5-Phospho-D-ribosyl)anthranilate <=> 1-(2-Carboxyphenylamino)-1-deoxy-D-ribulose 5-phosphate (R03509, EC 5.3.1.24). Catalysed by phosphoribosyl isomerase A: priA.
4. 1-(2-Carboxyphenylamino)-1-deoxy-D-ribulose 5-phosphate <=> Indoleglycerol phosphate. 1-(2-Carboxyphenylamino)-1-deoxy-D-ribulose 5-phosphate <=> Indoleglycerol phosphate + CO2 + H2O (R03508, EC 4.1.1.48). Catalysed by indole-3-glycerol phosphate synthase: trpC (UIS43_09525).
5. Indoleglycerol phosphate <=> L-Tryptophan. L-Serine + Indoleglycerol phosphate <=> L-Tryptophan + D-Glyceraldehyde 3-phosphate + H2O (R02722, EC 4.2.1.20). Catalysed by tryptophan synthase alpha chain: trpA (UIS43_09515); tryptophan synthase beta chain: trpB (UIS43_09520).

Reaction sequence 7
1. Acetyl-CoA + Oxaloacetate <=> Citrate. Citrate + CoA <=> Acetyl-CoA + H2O + Oxaloacetate (R00351, EC 2.3.3.1). Catalysed by citrate synthase: UIS43_15695.
2. Citrate <=> cis-Aconitate. Citrate <=> cis-Aconitate + H2O (R01325, EC 4.2.1.3). Catalysed by aconitate hydratase A / 2-methylisocitrate dehydratase: acnA (UIS43_07970), UIS43_20255, acnA (UIS43_26750).
3. cis-Aconitate <=> Isocitrate. Isocitrate <=> cis-Aconitate + H2O (R01900, EC 4.2.1.3). Catalysed by aconitate hydratase A / 2-methylisocitrate dehydratase: acnA, UIS43_20255.
4. Isocitrate <=> Glyoxylate. Isocitrate <=> Succinate + Glyoxylate (R00479, EC 4.1.3.1). Catalysed by isocitrate/methylisocitrate lyase: aceA (UIS43_00865).
5. Acetyl-CoA + Glyoxylate <=> (S)-Malate. (S)-Malate + CoA <=> Acetyl-CoA + H2O + Glyoxylate (R00472, EC 2.3.3.9). Catalysed by malate synthase: aceB (UIS43_25140).
6. (S)-Malate <=> Oxaloacetate. (S)-Malate + NAD+ <=> Oxaloacetate + NADH + H+ (R00342, EC 1.1.1.37). Catalysed by malate dehydrogenase: UIS43_25610.

Reaction sequence 8
1. L-Aspartate <=> 4-Phospho-L-aspartate. ATP + L-Aspartate <=> ADP + 4-Phospho-L-aspartate (R00480, EC 2.7.2.4). Catalysed by aspartate kinase: UIS43_17690.
2. 4-Phospho-L-aspartate <=> L-Aspartate 4-semialdehyde. L-Aspartate 4-semialdehyde + Orthophosphate + NADP+ <=> 4-Phospho-L-aspartate + NADPH + H+ (R02291, EC 1.2.1.11). Catalysed by aspartate-semialdehyde dehydrogenase: UIS43_17685.
3. L-Aspartate 4-semialdehyde <=> L-Homoserine. L-Homoserine + NAD+ <=> L-Aspartate 4-semialdehyde + NADH + H+ (R01773, EC 1.1.1.3). Catalysed by homoserine dehydrogenase: UIS43_23155. Alternatively: L-Homoserine + NADP+ <=> L-Aspartate 4-semialdehyde + NADPH + H+ (R01775, EC 1.1.1.3). Catalysed by homoserine dehydrogenase: UIS43_23155.
4. L-Homoserine <=> O-Phospho-L-homoserine. ATP + L-Homoserine <=> ADP + O-Phospho-L-homoserine (R01771, EC 2.7.1.39). Catalysed by homoserine kinase: thrB (UIS43_23165).
5. O-Phospho-L-homoserine <=> L-Threonine. O-Phospho-L-homoserine + H2O <=> L-Threonine + Orthophosphate (R01466, EC 4.2.3.1). Catalysed by threonine synthase: thrC (UIS43_14690), thrC (UIS43_23160).

Reaction sequence 9 (genes listed for only part of it)
1. Geranylgeranyl diphosphate <=> Prephytoene diphosphate. 2 Geranylgeranyl diphosphate <=> Diphosphate + Prephytoene diphosphate (R02065, EC 2.5.1.32). Catalysed by 15-cis-phytoene synthase: UIS43_11535.
2. Prephytoene diphosphate <=> 15-cis-Phytoene. Prephytoene diphosphate <=> Diphosphate + 15-cis-Phytoene (R04218, EC 2.5.1.32). Catalysed by 15-cis-phytoene synthase: UIS43_11535.
3. 15-cis-Phytoene <=> 15,9'-dicis-Phytofluene. Reaction R09653.
4. 15,9'-dicis-Phytofluene <=> 9,15,9'-tricis-zeta-Carotene. Reaction R09654.
5. 9,15,9'-tricis-zeta-Carotene <=> 9,9'-dicis-zeta-Carotene. Reaction R09655.
6. 9,9'-dicis-zeta-Carotene <=> 7,9,9'-tricis-Neurosporene. Reaction R09656.
7. 7,9,9'-tricis-Neurosporene <=> 7,9,7',9'-tetracis-Lycopene. Reaction R09658.
8. 7,9,7',9'-tetracis-Lycopene <=> Lycopene. Reaction R07512.
9. From the product of step 2: 15-cis-Phytoene <=> all-trans-Phytofluene. 15-cis-Phytoene + Acceptor <=> all-trans-Phytofluene + Reduced acceptor (R09692, EC 1.3.99.28, 1.3.99.29, 1.3.99.31). Catalysed by phytoene desaturase: crtI (UIS43_11540).
10. all-trans-Phytofluene <=> all-trans-zeta-Carotene. all-trans-Phytofluene + Acceptor <=> all-trans-zeta-Carotene + Reduced acceptor (R04787, EC 1.3.99.28, 1.3.99.29, 1.3.99.31). Catalysed by phytoene desaturase: crtI.
11. all-trans-zeta-Carotene <=> all-trans-Neurosporene. all-trans-zeta-Carotene + Reduced acceptor + Oxygen <=> all-trans-Neurosporene + 2 H2O + Acceptor (R04798, EC 1.3.99.26, 1.3.99.28, 1.3.99.31). Catalysed by phytoene desaturase: crtI.
12. all-trans-Neurosporene <=> Lycopene. all-trans-Neurosporene + Reduced acceptor + Oxygen <=> Lycopene + Acceptor + 2 H2O (R04800, EC 1.3.99.26, 1.3.99.31). Catalysed by phytoene desaturase: crtI.

Reaction sequence 10
1. Ammonia <=> L-Glutamine. ATP + L-Glutamate + Ammonia <=> ADP + Orthophosphate + L-Glutamine (R00253, EC 6.3.1.2). Catalysed by glutamine synthetase: UIS43_26370, glnA (UIS43_26410).
2. L-Glutamine <=> Carbamoyl phosphate. 2 ATP + L-Glutamine + HCO3- + H2O <=> 2 ADP + Orthophosphate + L-Glutamate + Carbamoyl phosphate (R00575, EC 6.3.5.5). Catalysed by carbamoyl-phosphate synthase large subunit: carB (UIS43_09135), UIS43_10090; carbamoyl-phosphate synthase small subunit: carA (UIS43_09140).
3. Carbamoyl phosphate <=> L-Citrulline. Carbamoyl phosphate + L-Ornithine <=> Orthophosphate + L-Citrulline (R01398, EC 2.1.3.3). Catalysed by ornithine carbamoyltransferase: argF (UIS43_08950).
4. L-Citrulline <=> N-(L-Arginino)succinate. ATP + L-Citrulline + L-Aspartate <=> AMP + Diphosphate + N-(L-Arginino)succinate (R01954, EC 6.3.4.5). Catalysed by argininosuccinate synthase: argG (UIS43_11115).
5. N-(L-Arginino)succinate <=> L-Arginine. N-(L-Arginino)succinate <=> Fumarate + L-Arginine (R01086, EC 4.3.2.1). Catalysed by argininosuccinate lyase: argH (UIS43_08940).
6. L-Arginine <=> CO2 + Ammonia. L-Arginine + 2 H2O <=> L-Ornithine + CO2 + 2 Ammonia (R13308, EC 3.5.3.27). Catalysed by arginine dihydrolase: UIS43_04895.

Reaction sequence 11
1. L-Valine <=> 3-Methyl-2-oxobutanoic acid. Reaction R01214 (UIS43_09980, UIS43_22430), as in step 5 of reaction sequence 1.
2. 3-Methyl-2-oxobutanoic acid <=> 2-Dehydropantoate. 5,10-Methylenetetrahydrofolate + 3-Methyl-2-oxobutanoic acid + H2O <=> Tetrahydrofolate + 2-Dehydropantoate (R01226, EC 2.1.2.11). Catalysed by 3-methyl-2-oxobutanoate hydroxymethyltransferase: panB (UIS43_09675).
3. 2-Dehydropantoate <=> (R)-Pantoate. (R)-Pantoate + NADP+ <=> 2-Dehydropantoate + NADPH + H+ (R02472, EC 1.1.1.169). Catalysed by 2-dehydropantoate 2-reductase: UIS43_03585, UIS43_05675, UIS43_14225.
4. New starting compound: L-Aspartate <=> beta-Alanine. L-Aspartate <=> beta-Alanine + CO2 (R00489, EC 4.1.1.11). Catalysed by aspartate 1-decarboxylase: panD (UIS43_01295).
5. (R)-Pantoate + beta-Alanine <=> Pantothenate. ATP + (R)-Pantoate + beta-Alanine <=> AMP + Diphosphate + Pantothenate (R02473, EC 6.3.2.1). Catalysed by pantoate--beta-alanine ligase: panC (UIS43_20515).

Reaction sequence 12
1. 3-Methyl-2-oxobutanoic acid + Acetyl-CoA <=> alpha-Isopropylmalate. alpha-Isopropylmalate + CoA <=> Acetyl-CoA + 3-Methyl-2-oxobutanoic acid + H2O (R01213, EC 2.3.3.13). Catalysed by 2-isopropylmalate synthase: cimA (UIS43_22435), leuA (UIS43_25355).
2. alpha-Isopropylmalate <=> (2R,3S)-3-Isopropylmalate. alpha-Isopropylmalate <=> 2-Isopropylmaleate + H2O (R03968, EC 4.2.1.33). Catalysed by 3-isopropylmalate/(R)-2-methylmalate dehydratase large subunit: leuC (UIS43_22490); 3-isopropylmalate/(R)-2-methylmalate dehydratase small subunit: leuD (UIS43_22495). Then: (2R,3S)-3-Isopropylmalate <=> 2-Isopropylmaleate + H2O (R04001, EC 4.2.1.33). Catalysed by 3-isopropylmalate/(R)-2-methylmalate dehydratase large subunit: leuC; 3-isopropylmalate/(R)-2-methylmalate dehydratase small subunit: leuD.
3. (2R,3S)-3-Isopropylmalate => 4-Methyl-2-oxopentanoate. (2R,3S)-3-Isopropylmalate + NAD+ <=> (2S)-2-Isopropyl-3-oxosuccinate + NADH + H+ (R04426, EC 1.1.1.85). Catalysed by 3-isopropylmalate dehydrogenase: UIS43_22425. Then: 4-Methyl-2-oxopentanoate + CO2 <=> (2S)-2-Isopropyl-3-oxosuccinate (R01652). Non-enzymatic.

Reaction sequence 13
1. Dimethylallyl diphosphate + Isopentenyl diphosphate <=> Geranyl diphosphate. Dimethylallyl diphosphate + Isopentenyl diphosphate <=> Diphosphate + Geranyl diphosphate (R01658, EC 2.5.1.1). Catalysed by geranylgeranyl diphosphate synthase, type I: UIS43_09175, UIS43_11075, UIS43_11545.
2. Geranyl diphosphate + Isopentenyl diphosphate <=> trans,trans-Farnesyl diphosphate. Geranyl diphosphate + Isopentenyl diphosphate <=> Diphosphate + trans,trans-Farnesyl diphosphate (R02003, EC 2.5.1.10). Catalysed by geranylgeranyl diphosphate synthase, type I: UIS43_09175, UIS43_11075, UIS43_11545.
3. trans,trans-Farnesyl diphosphate + Isopentenyl diphosphate <=> Geranylgeranyl diphosphate. trans,trans-Farnesyl diphosphate + Isopentenyl diphosphate <=> Diphosphate + Geranylgeranyl diphosphate (R02061, EC 2.5.1.29). Catalysed by geranylgeranyl diphosphate synthase, type I: UIS43_09175, UIS43_11075, UIS43_11545.

Reaction sequence 14 (genes listed for only part of it)
1. D-Glyceraldehyde 3-phosphate + Pyruvate <=> 1-Deoxy-D-xylulose 5-phosphate. Pyruvate + D-Glyceraldehyde 3-phosphate <=> 1-Deoxy-D-xylulose 5-phosphate + CO2 (R05636, EC 2.2.1.7). Catalysed by 1-deoxy-D-xylulose-5-phosphate synthase: dxs (UIS43_07880).
2. 1-Deoxy-D-xylulose 5-phosphate <=> 2-C-Methyl-D-erythritol 4-phosphate. 2-C-Methyl-D-erythritol 4-phosphate + NADP+ <=> 1-Deoxy-D-xylulose 5-phosphate + NADPH + H+ (R05688, EC 1.1.1.267). Catalysed by 1-deoxy-D-xylulose-5-phosphate reductoisomerase: dxr (UIS43_11800).
3. 2-C-Methyl-D-erythritol 4-phosphate <=> 4-(Cytidine 5'-diphospho)-2-C-methyl-D-erythritol. Reaction R05633.
4. 4-(Cytidine 5'-diphospho)-2-C-methyl-D-erythritol <=> 2-Phospho-4-(cytidine 5'-diphospho)-2-C-methyl-D-erythritol. 4-(Cytidine 5'-diphospho)-2-C-methyl-D-erythritol + ATP <=> 2-Phospho-4-(cytidine 5'-diphospho)-2-C-methyl-D-erythritol + ADP (R05634, EC 2.7.1.148). Catalysed by 4-diphosphocytidyl-2-C-methyl-D-erythritol kinase: UIS43_13690.
5. 2-Phospho-4-(cytidine 5'-diphospho)-2-C-methyl-D-erythritol <=> 2-C-Methyl-D-erythritol 2,4-cyclodiphosphate. 2-Phospho-4-(cytidine 5'-diphospho)-2-C-methyl-D-erythritol <=> 2-C-Methyl-D-erythritol 2,4-cyclodiphosphate + CMP (R05637, EC 4.6.1.12). Catalysed by 2-C-methyl-D-erythritol 2,4-cyclodiphosphate synthase: ispF (UIS43_15235).
6. 2-C-Methyl-D-erythritol 2,4-cyclodiphosphate <=> 1-Hydroxy-2-methyl-2-butenyl 4-diphosphate. 2-C-Methyl-D-erythritol 2,4-cyclodiphosphate + 2 Reduced ferredoxin <=> 1-Hydroxy-2-methyl-2-butenyl 4-diphosphate + H2O + 2 Oxidized ferredoxin (R08689, EC 1.17.7.1). Catalysed by (E)-4-hydroxy-3-methylbut-2-enyl-diphosphate synthase: ispG (UIS43_11790). Alternatively: 1-Hydroxy-2-methyl-2-butenyl 4-diphosphate + H2O + Oxidized flavodoxin <=> 2-C-Methyl-D-erythritol 2,4-cyclodiphosphate + Reduced flavodoxin (R10859, EC 1.17.7.3). Catalysed by (E)-4-hydroxy-3-methylbut-2-enyl-diphosphate synthase: ispG.
7. 1-Hydroxy-2-methyl-2-butenyl 4-diphosphate <=> Isopentenyl diphosphate. 1-Hydroxy-2-methyl-2-butenyl 4-diphosphate + 2 Reduced ferredoxin + 2 H+ <=> Isopentenyl diphosphate + 2 Oxidized ferredoxin + H2O (R05884, EC 1.17.7.4). Catalysed by 4-hydroxy-3-methylbut-2-en-1-yl diphosphate reductase: UIS43_22135.
8. Isopentenyl diphosphate <=> Dimethylallyl diphosphate (R01123, EC 5.3.3.2). Catalysed by isopentenyl-diphosphate Delta-isomerase: idi (UIS43_06695), idi (UIS43_19945).

Reaction sequence 15 (genes listed for only part of it)
1. L-Aspartate <=> 4-Phospho-L-aspartate. Reaction R00480 (UIS43_17690), as in step 1 of reaction sequence 8.
2. 4-Phospho-L-aspartate <=> L-Aspartate 4-semialdehyde. Reaction R02291 (UIS43_17685), as in step 2 of reaction sequence 8.
3. L-Aspartate 4-semialdehyde <=> (2S,4S)-4-Hydroxy-2,3,4,5-tetrahydrodipicolinate. L-Aspartate 4-semialdehyde + Pyruvate <=> (2S,4S)-4-Hydroxy-2,3,4,5-tetrahydrodipicolinate + H2O (R10147, EC 4.3.3.7). Catalysed by 4-hydroxy-tetrahydrodipicolinate synthase: UIS43_03190, dapA (UIS43_24960).
4. (2S,4S)-4-Hydroxy-2,3,4,5-tetrahydrodipicolinate <=> 2,3,4,5-Tetrahydrodipicolinate. 2,3,4,5-Tetrahydrodipicolinate + NAD+ + H2O <=> (2S,4S)-4-Hydroxy-2,3,4,5-tetrahydrodipicolinate + NADH + H+ (R04198, EC 1.17.1.8). Catalysed by 4-hydroxy-tetrahydrodipicolinate reductase: dapB (UIS43_24935). Alternatively: 2,3,4,5-Tetrahydrodipicolinate + NADP+ + H2O <=> (2S,4S)-4-Hydroxy-2,3,4,5-tetrahydrodipicolinate + NADPH + H+ (R04199, EC 1.17.1.8). Catalysed by 4-hydroxy-tetrahydrodipicolinate reductase: dapB.
5. 2,3,4,5-Tetrahydrodipicolinate <=> LL-2,6-Diaminoheptanedioate. Reaction R07613.
6. LL-2,6-Diaminoheptanedioate <=> meso-2,6-Diaminoheptanedioate (R02735, EC 5.1.1.7). Catalysed by diaminopimelate epimerase: dapF (UIS43_25110).
7. meso-2,6-Diaminoheptanedioate <=> L-Lysine. meso-2,6-Diaminoheptanedioate <=> L-Lysine + CO2 (R00451, EC 4.1.1.20). Catalysed by diaminopimelate decarboxylase: lysA (UIS43_23150).

Reaction sequence 16 (genes listed for only part of it)
1. Chorismate <=> Isochorismate (R01717, EC 5.4.4.2). Catalysed by isochorismate synthase: UIS43_26890; menaquinone-specific isochorismate synthase: UIS43_06425.
2. Isochorismate <=> 2-Succinyl-5-enolpyruvyl-6-hydroxy-3-cyclohexene-1-carboxylate. Isochorismate + 2-Oxoglutarate <=> 2-Succinyl-5-enolpyruvyl-6-hydroxy-3-cyclohexene-1-carboxylate + CO2 (R08165, EC 2.2.1.9). Catalysed by 2-succinyl-5-enolpyruvyl-6-hydroxy-3-cyclohexene-1-carboxylate synthase: menD (UIS43_06440).
3. 2-Succinyl-5-enolpyruvyl-6-hydroxy-3-cyclohexene-1-carboxylate <=> (1R,6R)-6-Hydroxy-2-succinylcyclohexa-2,4-diene-1-carboxylate. Reaction R08166.
4. (1R,6R)-6-Hydroxy-2-succinylcyclohexa-2,4-diene-1-carboxylate <=> 2-Succinylbenzoate. 2-Succinylbenzoate + H2O <=> (1R,6R)-6-Hydroxy-2-succinylcyclohexa-2,4-diene-1-carboxylate (R04031, EC 4.2.1.113). Catalysed by o-succinylbenzoate synthase: UIS43_06445, UIS43_24840.
5. 2-Succinylbenzoate <=> 2-Succinylbenzoyl-CoA. ATP + 2-Succinylbenzoate + CoA <=> AMP + Diphosphate + 2-Succinylbenzoyl-CoA (R04030, EC 6.2.1.26). Catalysed by o-succinylbenzoate---CoA ligase: UIS43_06455.
6. 2-Succinylbenzoyl-CoA <=> 1,4-Dihydroxy-2-naphthoyl-CoA. 2-Succinylbenzoyl-CoA <=> 1,4-Dihydroxy-2-naphthoyl-CoA + H2O (R07263, EC 4.1.3.36). Catalysed by naphthoate synthase: menB (UIS43_06450).
7. 1,4-Dihydroxy-2-naphthoyl-CoA <=> 1,4-Dihydroxy-2-naphthoate. Reaction R07262.
8. 1,4-Dihydroxy-2-naphthoate + all-trans-Polyprenyl diphosphate <=> Demethylmenaquinol. all-trans-Polyprenyl diphosphate + 1,4-Dihydroxy-2-naphthoate <=> Demethylmenaquinol + Diphosphate + CO2 (R10757, EC 2.5.1.74). Catalysed by 1,4-dihydroxy-2-naphthoate polyprenyltransferase: UIS43_24945.
9. Demethylmenaquinol <=> Menaquinol. Demethylmenaquinol + S-Adenosyl-L-methionine <=> Menaquinol + S-Adenosyl-L-homocysteine (R09736, EC 2.1.1.163). Catalysed by demethylmenaquinone methyltransferase / 2-methoxy-6-polyprenyl-1,4-benzoquinol methylase: UIS43_20855.

Reaction sequence 17 (genes listed for only part of it)
1. Phosphoenolpyruvate + D-Erythrose 4-phosphate <=> 2-Dehydro-3-deoxy-D-arabino-heptonate 7-phosphate. Phosphoenolpyruvate + D-Erythrose 4-phosphate + H2O <=> 2-Dehydro-3-deoxy-D-arabino-heptonate 7-phosphate + Orthophosphate (R01826, EC 2.5.1.54). Catalysed by 3-deoxy-7-phosphoheptulonate synthase: UIS43_02450, UIS43_20745, UIS43_23730, UIS43_27670; 3-deoxy-7-phosphoheptulonate synthase: aroF (UIS43_09240).
2. 2-Dehydro-3-deoxy-D-arabino-heptonate 7-phosphate <=> 3-Dehydroquinate. 2-Dehydro-3-deoxy-D-arabino-heptonate 7-phosphate <=> 3-Dehydroquinate + Orthophosphate (R03083, EC 4.2.3.4). Catalysed by 3-dehydroquinate synthase: aroB (UIS43_26140).
3. 3-Dehydroquinate <=> 3-Dehydroshikimate. 3-Dehydroquinate <=> 3-Dehydroshikimate + H2O (R03084, EC 4.2.1.10). Catalysed by 3-dehydroquinate dehydratase II: aroQ (UIS43_01620).
4. 3-Dehydroshikimate <=> Shikimate. Reaction R02413.
5. Shikimate <=> Shikimate 3-phosphate. ATP + Shikimate <=> ADP + Shikimate 3-phosphate (R02412, EC 2.7.1.71). Catalysed by shikimate kinase: UIS43_26135.
6. Shikimate 3-phosphate <=> 5-O-(1-Carboxyvinyl)-3-phosphoshikimate. Phosphoenolpyruvate + Shikimate 3-phosphate <=> Orthophosphate + 5-O-(1-Carboxyvinyl)-3-phosphoshikimate (R03460, EC 2.5.1.19). Catalysed by 3-phosphoshikimate 1-carboxyvinyltransferase: aroA (UIS43_12580).
7. 5-O-(1-Carboxyvinyl)-3-phosphoshikimate <=> Chorismate. 5-O-(1-Carboxyvinyl)-3-phosphoshikimate <=> Chorismate + Orthophosphate (R01714, EC 4.2.3.5). Catalysed by chorismate synthase: aroC (UIS43_26130).

Reaction sequence 18 (genes listed for only part of it)
1. D-Glucose 1-phosphate <=> ADP-glucose. Reaction R00948.
2. ADP-glucose <=> Amylose. Reaction R02421.
3. Amylose <=> Starch (R02110, EC 2.4.1.18). Catalysed by 1,4-alpha-glucan branching enzyme: glgB (UIS43_22790).
4. Starch <=> Maltodextrin. Starch + n H2O <=> (n+1) Maltodextrin (R11261, EC 3.2.1.68). Catalysed by isoamylase: glgX (UIS43_07755).

Name of this pathway: Biosynthesis of secondary metabolites - Nocardiopsis sp. LDBS0036
KEGG pathway nocb01110
Class: Pathway map
